Steroid biosynthesis in Saccharomyces cerevisiae S288C
Subsystem of Model Exported from COBRA Toolbox (hongzhonglu/yeast_GEM_multi_omics_analysis), a genome-scale metabolic model of Saccharomyces cerevisiae S288C. It holds 20 reactions and 15 genes.

1. acyl-CoA:sterol acyltransferase (oleoyl-CoA:ergosterol), ER membrane
   oleoyl-CoA + ergosterol -> CoA + ergosteryl oleate  (cytoplasm)
   Genes: ARE1 [YCR048W] or ARE2 [YNR019W]
   Note: rxnDirection curated (PR #227)

2. C-s24 sterol reductase
   ergosta-5,7,22,24(28)-tetraen-3beta-ol + H+ + NADPH -> ergosterol + NADP(+)  (cytoplasm)
   Genes: ERG4 [YGL012W]

3. lanosterol synthase
   (S)-2,3-epoxysqualene -> lanosterol  (cytoplasm)
   Genes: ERG7 [YHR072W]

4. cytochrome P450 lanosterol 14-alpha-demethylase (NADP)
   2 H+ + lanosterol + 3 NADPH + 3 oxygen -> 4,4-dimethyl-5alpha-cholesta-8,14,24-trien-3beta-ol + formate + 4 H2O + 3 NADP(+)  (cytoplasm)
   Genes: ERG11 [YHR007C] and NCP1 [YHR042W]

5. C-14 sterol reductase
   4,4-dimethyl-5alpha-cholesta-8,14,24-trien-3beta-ol + H+ + NADPH -> 14-demethyllanosterol + NADP(+)  (cytoplasm)
   Genes: ERG24 [YNL280C]

6. C-4 sterol methyl oxidase (4,4-dimethylzymosterol)
   14-demethyllanosterol + 5 H+ + 3 oxygen + 6 Ferrocytochrome b5 -> 4beta-methylzymosterol-4alpha-carboxylic acid + 4 H2O + 6 Ferricytochrome b5  (cytoplasm)
   Genes: ERG25 [YGR060W]
   Note: model.S(601,217) curated (PR #222)

7. C-3 sterol dehydrogenase (4-methylzymosterol)
   4beta-methylzymosterol-4alpha-carboxylic acid + NAD -> 3-dehydro-4-methylzymosterol + CO2 + NADH  (cytoplasm)
   Genes: ERG26 [YGL001C]
   Note: model.S(601,211) curated (PR #222)

8. C-3 sterol keto reductase (4-methylzymosterol)
   3-dehydro-4-methylzymosterol + H+ + NADPH -> 4alpha-methylzymosterol + NADP(+)  (cytoplasm)
   Genes: ERG27 [YLR100W]

9. C-4 methyl sterol oxidase
   4alpha-methylzymosterol + H+ + NADPH + oxygen -> H2O + NADP(+) + zymosterol intermediate 1a  (cytoplasm)
   Genes: ERG25 [YGR060W]

10. C-3 sterol dehydrogenase
   NADP(+) + zymosterol intermediate 1c -> CO2 + NADPH + zymosterol intermediate 2  (cytoplasm)
   Genes: ERG26 [YGL001C]
   Note: model.S(601,210) curated (PR #222)

11. C-3 sterol keto reductase (zymosterol)
   H+ + NADPH + zymosterol intermediate 2 -> NADP(+) + zymosterol  (cytoplasm)
   Genes: ERG27 [YLR100W]

12. S-adenosyl-methionine delta-24-sterol-c-methyltransferase
   S-adenosyl-L-methionine + zymosterol -> fecosterol + H+ + S-adenosyl-L-homocysteine  (cytoplasm)
   Genes: ERG6 [YML008C]

13. C-8 sterol isomerase
   fecosterol -> episterol  (cytoplasm)
   Genes: ERG2 [YMR202W]

14. C-5 sterol desaturase
   episterol + H+ + NADPH + oxygen -> ergosta-5,7,24(28)-trien-3beta-ol + 2 H2O + NADP(+)  (cytoplasm)
   Genes: ERG3 [YLR056W]

15. cholestenol delta-isomerase, lumped reaction
   oxygen + S-adenosyl-L-methionine + zymosterol -> ergosta-5,7,22,24(28)-tetraen-3beta-ol + H+ + 2 H2O + S-adenosyl-L-homocysteine  (cytoplasm)

16. C-4 methyl sterol oxidase
   H+ + NADPH + oxygen + zymosterol intermediate 1a -> 2 H2O + NADP(+) + zymosterol intermediate 1b  (cytoplasm)
   Genes: ERG25 [YGR060W]

17. C-4 methyl sterol oxidase
   NADPH + oxygen + zymosterol intermediate 1b -> H2O + NADP(+) + zymosterol intermediate 1c  (cytoplasm)
   Genes: ERG25 [YGR060W]
   Note: model.S(601,216) curated (PR #222)

18. squalene epoxidase (NAD)
   H+ + NADH + oxygen + squalene -> (S)-2,3-epoxysqualene + H2O + NAD  (cytoplasm)
   Genes: ERG1 [YGR175C]

19. squalene epoxidase (NADP)
   H+ + NADPH + oxygen + squalene -> (S)-2,3-epoxysqualene + H2O + NADP(+)  (cytoplasm)
   Genes: ERG1 [YGR175C]

20. squalene synthase
   2 farnesyl diphosphate + H+ + NADPH -> 2 diphosphate + NADP(+) + squalene  (cytoplasm)
   Genes: ERG9 [YHR190W]